One subsystem of Lactobacillus paracasei COM0101 (Tjmoutinho/Lactobacillus), a genome-scale metabolic model of Lacticaseibacillus paracasei COM0101: 11 reactions and 22 genes.
The model file names no subsystems; reactions are grouped by the subsystem or pathway that their identifiers have in BiGG, VMH, KEGG or MetaCyc, so a group may be only a fragment of its pathway.

1. (R)-Lactate:ferricytochrome-c 2-oxidoreductase, EC 1.1.2.4
   2 Cytochrome c3+ + D-Lactate <-> Pyruvate + 2 H+ + 2 Cytochrome c2+  (cytosol)
   Genes: 1226299_._3_._peg_._155 or 1226299_._3_._peg_._2610 or 1226299_._3_._peg_._2668

2. Pyruvate:oxygen 2-oxidoreductase (phosphorylating), EC 1.2.3.3
   O2 + Phosphate + Pyruvate + H+ -> CO2 + H2O2 + Acetylphosphate  (cytosol)
   Genes: 1226299_._3_._peg_._1006 or 1226299_._3_._peg_._2595

3. (R)-Lactate:NAD+ oxidoreductase, EC 1.1.1.28
   NAD + D-Lactate <-> NADH + Pyruvate + H+  (cytosol)
   Genes: (1226299_._3_._peg_._155 or 1226299_._3_._peg_._2610 or 1226299_._3_._peg_._2668) or (1226299_._3_._peg_._155 or 1226299_._3_._peg_._2610 or 1226299_._3_._peg_._2668)

4. (S)-Lactate:ferricytochrome-c 2-oxidoreductase, EC 1.1.2.3
   2 Cytochrome c3+ + L-Lactate <-> Pyruvate + 2 H+ + 2 Cytochrome c2+  (cytosol)
   Genes: 1226299_._3_._peg_._1701 or 1226299_._3_._peg_._1760 or 1226299_._3_._peg_._2230 or 1226299_._3_._peg_._2311

5. ATP:pyruvate,phosphate phosphotransferase, EC 2.7.9.1
   ATP + Phosphate + Pyruvate <-> PPi + AMP + Phosphoenolpyruvate + 2 H+  (cytosol)
   Genes: 1226299_._3_._peg_._2937

6. Acetyl-CoA:formate C-acetyltransferase, EC 2.3.1.54
   Acetyl-CoA + Formate <-> CoA + Pyruvate  (cytosol)
   Genes: 1226299_._3_._peg_._1918 or 1226299_._3_._peg_._1916

7. oxaloacetate carboxy-lyase (pyruvate-forming), EC 1.1.1.38, 1.1.1.40, 4.1.1.112
   Oxaloacetate + H+ -> CO2 + Pyruvate  (cytosol)
   Genes: 1226299_._3_._peg_._1663 or 1226299_._3_._peg_._1671 or 1226299_._3_._peg_._1670 or 1226299_._3_._peg_._334

8. (S)-lactaldehyde:NAD+ oxidoreductase, EC 1.2.1.-, 1.2.1.21, 1.2.1.22
   H2O + NAD + L-Lactaldehyde <-> NADH + 2 H+ + L-Lactate  (cytosol)
   Genes: 1226299_._3_._peg_._2730

9. (S)-lactate acetaldehyde-lyase (formate-forming), EC 4.1.2.36
   L-Lactate <-> Formate + Acetaldehyde  (cytosol)
   Genes: 1226299_._3_._peg_._1545 or 1226299_._3_._peg_._2063 or 1226299_._3_._peg_._587

10. (S)-malate:NAD+ oxidoreductase (decarboxylating), EC 1.1.1.38, 1.1.1.39
   NAD + L-Malate -> NADH + CO2 + Pyruvate  (cytosol)
   Genes: 1226299_._3_._peg_._1448

11. (S)-Malate:NADP+ oxidoreductase(oxaloacetate-decarboxylating), EC 1.1.1.40
   NADP + L-Malate -> NADPH + CO2 + Pyruvate  (cytosol)
   Genes: 1226299_._3_._peg_._747

Genes: 1226299_._3_._peg_._1006, 1226299_._3_._peg_._2595, 1226299_._3_._peg_._155, 1226299_._3_._peg_._2610, 1226299_._3_._peg_._2668, 1226299_._3_._peg_._1663, 1226299_._3_._peg_._1671, 1226299_._3_._peg_._1670, 1226299_._3_._peg_._334, 1226299_._3_._peg_._1701, 1226299_._3_._peg_._1760, 1226299_._3_._peg_._2230, 1226299_._3_._peg_._2311, 1226299_._3_._peg_._2730, 1226299_._3_._peg_._2937, 1226299_._3_._peg_._1448, 1226299_._3_._peg_._747, 1226299_._3_._peg_._1545, 1226299_._3_._peg_._2063, 1226299_._3_._peg_._587, 1226299_._3_._peg_._1918, 1226299_._3_._peg_._1916

Subsystem: Pyruvate metabolism